Phospholipid Biosynthesis CL(12:0/14:1(11Z)/16:1(9Z)/20:1(11Z)) (PW757950)

Organism: Escherichia coli
Category: Metabolic

Description
Phospholipids are membrane components in E. coli. The major phospholipids of E. coli are phosphatidylethanolamine, phosphatidylglycerol and cardiolipin. All phospholipids contain sn-glycerol-3-phosphate esterified with fatty acids at the sn-1 and sn-2 positions. The reaction starts from a glycerone phosphate (dihydroxyacetone phosphate) produced in glycolysis. The glycerone phosphate is transformed to a sn-glycerol 3-phosphate (glycerol 3 phosphate) by NADPH driven glycerol-3-phosphate dehydrogenase. Sn-glycerol 3-phosphate is transformed to a 1-acyl-sn-glycerol 3-phosphate(1-oleyl-2-lyso-phosphatidate , 1-palmitoylglycerol 3-phosphate , 1-stearoyl-sn-glycerol 3-phosphate). This can be achieve by a sn-glycerol-3-phosphate 1-0-acyltransferase that interacts either with a long-chain acyl-CoA or with an acyl-[acp]. The 1-acyl-sn-glycerol 3-phosphate is transformed into a 1,2-diacyl-sn-glycerol 3-phosphate through a 1-acylglycerol-3-phosphate O-acyltransferase. This compound is then converted into a CPD-diacylglycerol through a CTP (phosphatidate cytididyltransferase. CPD-diacylglycerol can be transformed either to a L-1-phosphatidylserine or a L-1-phosphatidylglycerol-phosphate through a phosphatidylserine synthase or a phosphatidylglycerophosphate synthase respectively. The L-1-phosphatidylserine transforms into L-1-phosphatidylethanolamine through a phosphatidylserine decarboxylase, o the other hand L-1-phosphatidylglycerol-phosphate gets transformed into a L-1-phosphatidyl-glycerol through a phosphatidylglycerophosphatase. These 2 products combines produce a cardiolipin and a ethanolamine. The L-1 phosphatidyl-glycerol can also interact with cardiolipin synthase resulting in a glycerol and a cardiolipin.

References
PMID 26443744